1637505.0 (lanl/friendlyNets), a genome-scale metabolic model of Carnobacterium sp. N15.MGS-251: subsystems with one or two reactions
The model file names no subsystems; reactions are grouped by the subsystem or pathway that their identifiers have in BiGG, VMH, KEGG or MetaCyc, so a group may be only a fragment of its pathway.

Benzoate degradation
- NADP + (S)-3-Hydroxybutyryl-CoA <-> NADPH + Acetoacetyl-CoA + H+ in the cytosol. (S)-3-Hydroxybutanoyl-CoA:NADP+ oxidoreductase (EC 1.1.1.157), encoded by WP_058919340.1.

S-adenosyl-L-methionine cycle I
- S-Ribosylhomocysteine -> Homocysteine + 4-5-dihydroxy-2-3-pentanedione in the cytosol. S-ribosylhomocysteine lyase (EC 4.4.1.21), encoded by WP_058919379.1 or WP_058919269.1.

(aminomethyl)phosphonate degradation
- H2O + PPi -> 2 Phosphate + H+ in the cytosol. diphosphate phosphohydrolase (EC 3.6.1.1), encoded by WP_058918600.1.

Valine, leucine and isoleucine biosynthesis
- 3-Methyl-2-oxobutanoate + H2O + Acetyl-CoA -> 2-Isopropylmalate + CoA + H+ in the cytosol. acetyl-CoA:3-methyl-2-oxobutanoate C-acetyltransferase (thioester-hydrolysing, carboxymethyl-forming) (EC 2.3.3.13, 4.1.3.12), encoded by WP_058919297.1.
- 2-isopropyl-3-oxosuccinate + H+ -> CO2 + 4MOP in the cytosol. 2-Oxo-4-methyl-3-carboxypentanoate decarboxylation, no gene assigned.

Taurine and hypotaurine metabolism
- ATP + Acetate <-> ADP + Acetylphosphate in the cytosol. ATP:acetate phosphotransferase (EC 2.7.2.1, 2.7.2.15), encoded by WP_058918241.1.
- Phosphate + Acetyl-CoA <-> CoA + Acetylphosphate in the cytosol. acetyl-CoA:phosphate acetyltransferase (EC 2.3.1.8), encoded by WP_058919191.1.

spermine and spermidine degradation I
- Spermidine + Acetyl-CoA -> N1-Acetylspermidine + CoA + H+ in the cytosol. Spermidine acetyltransferase (EC 2.3.1.57), encoded by WP_058919811.1.

Inositol phosphate metabolism
- Inositol 1-phosphate + H2O -> L-Inositol + Phosphate in the cytosol. 1D-myo-Inositol 1-phosphate phosphohydrolase (EC 3.1.3.25), encoded by WP_058918282.1.
- Inositol 4-phosphate + H2O -> Phosphate + L-Inositol in the cytosol. 1D-myo-Inositol 4-phosphate phosphohydrolase (EC 3.1.3.25), encoded by WP_058918282.1.

Citrate cycle (TCA cycle)
- ATP + Pyruvate + H2CO3 -> ADP + Phosphate + Oxaloacetate + H+ in the cytosol. Pyruvate:carbon-dioxide ligase (ADP-forming) (EC 6.4.1.1), encoded by WP_058918285.1.
- ATP + CoA + Succinate -> Succinyl-CoA + ADP + Phosphate in the cytosol. Succinate:CoA ligase (ADP-forming) (EC 6.2.1.5), no gene assigned.

Histidine metabolism
- L-histidinol-phosphate + H2O -> L-Histidinol + Phosphate in the cytosol. L-Histidinol-phosphate phosphohydrolase (EC 3.1.3.15), encoded by WP_231726708.1 or WP_058918812.1.

Phenylalanine metabolism
- Acetaldehyde + NAD + CoA <-> NADH + Acetyl-CoA + H+ in the cytosol. acetaldehyde:NAD+ oxidoreductase (CoA-acetylating) (EC 1.2.1.10), encoded by WP_058919800.1 or WP_231726810.1 or WP_231726810.1.
- 2-Oxoglutarate + L-Phenylalanine <-> L-Glutamate + Phenylpyruvate in the cytosol. L-Phenylalanine:2-oxoglutarate aminotransferase (EC 2.6.1.1, 2.6.1.5, 2.6.1.57), encoded by WP_197409002.1 or WP_231726759.1 or WP_197409002.1 or WP_082664198.1.

poly(ribitol phosphate) wall teichoic acid biosynthesis I (B. subtilis)
- UDP-N-acetyl-D-mannosamine + Undecaprenyl diphospho N-acetyl-glucosamine <-> N-Acetyl-beta-D-mannosaminyl-1,4-N-acetyl-D- glucosaminyldiphosphoundecaprenol + UDP in the cytosol. UDP-N-acetyl-D-mannosamine:N-acetyl-beta-D-glucosaminyldiphosphoundecaprenol beta-1,4-N-acetylmannosaminyltransferase (EC 2.4.1.187), encoded by WP_058918865.1.

Cyanoamino acid metabolism
- L-3-Cyanoalanine + L-Glutamate <-> gamma-Glutamyl-beta-cyanoalanine + H2O in the cytosol. (5-Glutamyl)-peptide:amino-acid 5-glutamyltransferase (EC 2.3.2.2), encoded by WP_058919856.1.

ketogluconate metabolism
- 2-Dehydro-D-gluconate + NADP <-> 2,5-diketo-D-gluconate + NADPH + H+ in the cytosol. 2-dehydro-D-gluconate:NADP+ 2-oxidoreductase (EC 1.1.1.274), encoded by WP_058919324.1.

L-lysine biosynthesis I
- L-Aspartate4-semialdehyde + Pyruvate -> Dihydrodipicolinate + 2 H2O + H+ in the cytosol. L-Aspartate-4-semialdehyde hydro-lyase (adding pyruvate and cyclizing) (EC 4.2.1.52), encoded by WP_058918300.1.

glycerol degradation I
- Glycerol [cytosol] <-> Glycerol [extracellular space]. glycerol transport in/out via diffusion reversible, encoded by WP_058918837.1 or WP_058919629.1.

Synthesis and degradation of ketone bodies
- H2O + Acetyl-CoA + Acetoacetyl-CoA -> HMG-CoA + CoA + H+ in the cytosol. acetyl-CoA:acetoacetyl-CoA C-acetyltransferase (thioester-hydrolysing, carboxymethyl-forming) (EC 2.3.3.10, 4.1.3.5), encoded by WP_058919243.1.

1,3-propanediol biosynthesis (engineered)
- D-Glucose [extracellular space] + H+ [extracellular space] <-> D-Glucose [cytosol] + H+ [cytosol]. D-glucose transport in via proton symport, encoded by WP_058919959.1 or WP_058918968.1.

Lipoic acid metabolism
- Lipoate + ATP -> Lipoyl-AMP + PPi in the cytosol. ATP:lipoate adenylyltransferase (EC 2.7.7.63), encoded by WP_058920172.1 or WP_058919778.1.
- (R)-Lipoic acid + ATP -> PPi + Lipoyl-AMP in the cytosol. ATP:lipoate adenylyltransferase (EC 2.7.7.63), encoded by WP_058920172.1 or WP_058919778.1.

Sulfur metabolism
- HCN + H2S2O3 <-> Thiocyanate + H+ + Sulfite in the cytosol. thiosulfate:cyanide sulfurtranserase (EC 2.8.1.1), encoded by WP_058919400.1.
- 3-phosphoadenylylsulfate + trdrd -> Adenosine 3-5-bisphosphate + H+ + Sulfite + trdox in the cytosol. adenosine 3',5'-bisphosphate,sulfite:oxidized-thioredoxin oxidoreductase (3'-phosphoadenosine-5'-phosphosulfate -forming) (EC 1.8.4.8), encoded by WP_058920071.1.

superoxide radicals degradation
- O2 + H2O2 -> 2 O2- + 2 H+ in the cytosol. Superoxide:superoxide oxidoreductase (EC 1.15.1.1), encoded by WP_058918653.1.

Nitrogen metabolism
- H+ + H2CO3 <-> H2O + CO2 in the cytosol. carbonate hydro-lyase (carbon-dioxide-forming) (EC 4.2.1.1), encoded by WP_058918588.1.
- Carbamate + 2 H+ -> CO2 + NH3 in the cytosol. carbamate hydro-lyase (EC 3.5.1.110, 4.2.1.104), no gene assigned.

Streptomycin biosynthesis
- Inositol 3-phosphate + H2O -> Phosphate + L-Inositol in the cytosol. 1D-myo-Inositol 3-phosphate phosphohydrolase (EC 3.1.3.25), encoded by WP_058918282.1.
- ATP + D-Glucose -> ADP + H+ + D-glucose-6-phosphate in the cytosol. ATP:D-glucose 6-phosphotransferase (EC 2.7.1.1, 2.7.1.2), encoded by WP_058918643.1.

Aminoacyl-tRNA biosynthesis
- tRNA(Pro) + ATP + L-Proline -> L-Prolyl-tRNA(Pro) + PPi + AMP + 2 H+ in the cytosol. L-Proline:tRNA(Pro) ligase (AMP-forming) (EC 6.1.1.15), encoded by WP_058918515.1.

rubber biosynthesis
- Farnesyldiphosphate + Isopentenyldiphosphate -> trans,trans,cis-Geranylgeranyl diphosphate + PPi + H+ in the cytosol. Farnesyl diphosphate:Isopentenyl diphosphate farnesyl cistransferase (EC 2.5.1.-), encoded by WP_058918512.1.

glycerol degradation V
- Phosphoenolpyruvate + Glycerone <-> Pyruvate + Glycerone-phosphate in the cytosol. Phosphoenolpyruvate:glycerone phosphotransferase (EC 2.7.1.121), encoded by WP_058919631.1 or WP_058919632.1 or WP_058919630.1 or WP_058919630.1 or WP_058918103.1.

formaldehyde oxidation II (glutathione-dependent)
- NADP + S-(Hydroxymethyl)glutathione <-> NADPH + H+ + S-Formylglutathione in the cytosol. S-(hydroxymethyl)glutathione:NADP+ oxidoreductase (EC 1.1.1.284), encoded by WP_058919412.1.

heterolactic fermentation
- 6-Phospho-D-gluconate + NAD -> NADH + CO2 + D-Ribulose5-phosphate in the cytosol. rxn11040 (EC 1.1.1.343, 1.1.1.44), encoded by WP_058920121.1 or WP_058919752.1.

ATP biosynthesis
- ADP [cytosol] + Phosphate [cytosol] + 4 H+ [extracellular space] <-> H2O [cytosol] + ATP [cytosol] + 3 H+ [cytosol]. F(1)-ATPase (EC 3.6.3.14, 7.1.2.2), encoded by WP_058918985.1 or WP_058918987.1 or WP_058918986.1 or (WP_058918981.1 and WP_058918982.1 and WP_058918980.1 and WP_058918983.1).

superpathway of methylglyoxal degradation
- D-Lactate + Ubiquinone-8 -> Pyruvate + Ubiquinol-8 in the cytosol. D-lactate dehydrogenase (EC 1.1.-.-, 1.1.2.4, 1.1.5.-), encoded by WP_058918779.1.

aerobic respiration I (cytochrome c)
- NADH + H+ + Ubiquinone-8 -> NAD + Ubiquinol-8 in the cytosol. dihydronicotinamide adenine dinucleotide-coenzyme Q reductase (EC 1.6.5.2, 1.6.5.3, 1.6.5.9), encoded by WP_058919459.1 or WP_058919733.1 or WP_058920271.1 or WP_058919737.1 or WP_058919716.1.

acetoin degradation
- ACTN + NAD + CoA <-> NADH + Acetyl-CoA + H+ + Acetaldehyde in the cytosol. acetyl-CoA:acetoin O-acetyltransferase (EC 2.3.1.190), encoded by WP_058919780.1 or WP_058919779.1.

ophiobolin F biosynthesis
- Geranylgeranyl diphosphate + Isopentenyldiphosphate -> pendp + PPi + H+ in the cytosol. geranylgeranyl-diphosphate:isopentenyl-diphosphate transtransferase (EC 2.5.1.81), encoded by WP_058919529.1 or WP_058919528.1.

enterobacterial common antigen biosynthesis
- UDP-N-acetylglucosamine + Undecaprenylphosphate <-> UMP + Undecaprenyl diphospho N-acetyl-glucosamine in the cytosol. UDP-N-acetyl-D-glucosamine:undecaprenyl-phosphate N-acetyl-D-glucosamine phosphotransferase (EC 2.7.8.33), encoded by WP_058919889.1.

phenylmercury acetate degradation
- Hg + NADP <-> NADPH + H+ + Hg2+ in the cytosol. Hg:NADP+ oxidoreductase (EC 1.16.1.1), encoded by WP_058918685.1.

Lipopolysaccharide biosynthesis
- UDP-N-acetylglucosamine + H+ + HMA -> UDP-3-O-(beta-hydroxymyristoyl)-N-acetylglucosamine + ACP in the cytosol. (R)-3-Hydroxytetradecanoly-[acyl-carrier-protein]:UDP-N-acetyl-glucosamine 3-O-(3-hydroxytetradecanoyl)transferase (EC 2.3.1.129), encoded by WP_058918461.1 or WP_058918340.1.

9-decynoate biosynthesis
- ATP + Decanoate + ACP -> PPi + AMP + H+ + Decanoyl-ACP in the cytosol. acyl-[acyl-carrier-protein] synthetase  (n-C10:0) (EC 6.2.1.20), encoded by WP_058918461.1 or WP_058918340.1.

sedoheptulose bisphosphate bypass
- ATP + Sedoheptulose7-phosphate -> ADP + H+ + Sedoheptulose 1,7-bisphosphate in the cytosol. ATP:Sedoheptulose 7-phosphate 1-phosphotransferase (EC 2.7.1.11), encoded by WP_058918362.1 or WP_058919859.1.

pentose phosphate pathway (oxidative branch) I
- NADP + D-glucose-6-phosphate <-> NADPH + H+ + 6-phospho-D-glucono-1-5-lactone in the cytosol. D-glucose-6-phosphate:NADP+ 1-oxidoreductase (EC 1.1.1.363, 1.1.1.49), encoded by WP_058918656.1.

thiamine diphosphate biosynthesis I (E. coli)
- (2R,5Z)-4-methyl-5-[2-(phosphonatooxy)ethylidene]-2,5-dihydro-1,3-thiazole-2-carboxylate + 2 H+ + 4-Amino-2-methyl-5-diphosphomethylpyrimidine -> CO2 + PPi + Thiamine phosphate in the cytosol. thiamin phosphate synthase (EC 2.5.1.3), encoded by WP_058919727.1.

pyruvate fermentation to acetate and lactate I
- NAD + CoA + Pyruvate -> NADH + CO2 + Acetyl-CoA in the cytosol. pyruvate:NAD+ 2-oxidoreductase (CoA-acetylating) (EC 1.2.1.-, 1.2.1.M10, 1.2.4.1), encoded by WP_058919333.1 or WP_058918278.1 or WP_058918715.1 or WP_058918279.1 or WP_058919332.1 or WP_058918276.1 or WP_058919335.1 or WP_058918277.1 or WP_058919334.1.

UDP-N-acetyl-beta-L-fucosamine biosynthesis
- UDP-2-acetamido-2,6-dideoxy-beta-L-talose <-> UDP-2-acetamido-2,6-dideoxy-L-galactose(2-) in the cytosol. UDP-2-acetamido-2,6-dideoxy-beta-L-talose 2-epimerase (EC 5.1.3.28), encoded by WP_058918851.1.

glycogen degradation I
- Phosphate + Maltotetraose -> Glucose-1-phosphate + Amylotriose in the cytosol. maltodextrin phosphorylase (EC 2.4.1.1), encoded by WP_058919025.1.

Lysine degradation
- 2-Oxo-6-aminocaproate -> delta1-Piperideine-2-carboxylate + H2O + H+ in the cytosol. 6-Amino-2-oxohexanoate cyclation, no gene assigned.

Tryptophan metabolism
- 2-Amino-3-carboxymuconate semialdehyde -> Quinolinate + H2O in the cytosol. rxn02989, no gene assigned.

L-lysine degradation VII
- H2O2 + 2-Oxo-6-aminocaproate -> 5-Aminopentanoate + H2O + CO2 in the cytosol. RXN-8243, no gene assigned.

glycine betaine biosynthesis IV (from glycine)
- Dimethylglycine + S-Adenosyl-homocysteine + H+ -> Sarcosine + S-Adenosyl-L-methionine in the cytosol. S-adenosyl-L-methionine:sarcosine N-methyltransferase (EC 2.1.1.-, 2.1.1.156, 2.1.1.157), no gene assigned.

beta-Alanine metabolism
- L-Aspartate + H+ -> beta-Alanine + CO2 in the cytosol. L-aspartate 1-carboxy-lyase (beta-alanine-forming) (EC 4.1.1.11, 4.1.1.15), no gene assigned.

pyridoxal 5'-phosphate biosynthesis II
- L-Glutamine + ribose-5-phosphate + Glyceraldehyde3-phosphate -> 3 H2O + Phosphate + Pyridoxal phosphate + L-Glutamate + H+ in the cytosol. pyridoxal 5'-phosphate synthase (glutamine hydrolyzing) (EC 4.3.3.6), no gene assigned.

Tyrosine metabolism
- Pyruvate + L-Tyrosine -> L-Alanine + p-hydroxyphenylpyruvate in the cytosol. L-tyrosine:pyruvate aminotransferase (EC 2.6.1.58), no gene assigned.

L-cysteine degradation II
- L-Cysteine -> H+ + H2S + Dehydroalanine in the cytosol. rxn47875_c0, no gene assigned.